Path2Models BMID000000141404: Dioxin degradation
Organism: Helicobacter pylori (strain B8)
2 reactions and 1 gene.
The model assigns no subsystems; reactions are grouped by the KEGG pathway of their KEGG reaction, so a group may be only a fragment of its pathway. Arrows are two-way because the pipeline did not curate directions.

1. acetaldehyde:NAD+ oxidoreductase (CoA-acetylating), EC 1.2.1.10
   H(+) + NADH(2-) + acetyl-CoA(4-) <=> CoA + acetaldehyde + NAD(+)  (intracellular)

2. R03966, EC 5.3.2.-, 5.3.2.6
   (3E)-2-oxohex-3-enedioate <=> (3E)-2-oxohex-3-enedioate  (intracellular)
   Genes: HPB8_625